Inositol phosphate metabolism in Pseudoflavonifractor capillosus strain ATCC 29799
Subsystem of AGORA 1.03 Pseudoflavonifractor capillosus strain ATCC 29799, a genome-scale metabolic model of Pseudoflavonifractor capillosus strain ATCC 29799. It holds 3 reactions and 1 gene.

reaction | equation | compartment | EC | gene rule | PMID
Myo-Inositol 1-Phosphatase | H2O + 1D-myo-inositol 1-phosphate(2-) => myo-inositol + phosphate | cytosol | 3.1.3.25 | 411467.6.peg.670 | -
Myo-Inositol 3-Phosphatase | H2O + 1D-myo-inositol 3-phosphate(2-) => myo-inositol + phosphate | cytosol | 3.1.3.25 | 411467.6.peg.670 | -
Myo-Inositol 4-Phosphatase | H2O + 1D-myo-inositol 4-phosphate(2-) => myo-inositol + phosphate | cytosol | 3.1.3.25 | 411467.6.peg.670 | -